# Cardiolipin Biosynthesis CL(18:0/18:1(9Z)/20:4(5Z,8Z,11Z,14Z)/20:4(8Z,11Z,14Z,17Z)) (SMP0099155, PW100178)

Organism: Drosophila melanogaster
Category: Metabolic

## Summary
Cardiolipin (CL) is an important component of the inner mitochondrial membrane where it constitutes about 20% of the total lipid composition. It is essential for the optimal function of numerous enzymes that are involved in mitochondrial energy metabolism (Wikipedia). Cardiolipin biosynthesis occurs mainly in the mitochondria, but there also exists an alternative synthesis route for CDP-diacylglycerol that takes place in the endoplasmic reticulum. This second route may supplement this pathway. All membrane-localized enzymes are coloured dark green in the image. First, dihydroxyacetone phosphate (or glycerone phosphate) from glycolysis is used by the cytosolic enzyme glycerol-3-phosphate dehydrogenase [NAD(+)] to synthesize sn-glycerol 3-phosphate. Second, the mitochondrial outer membrane enzyme glycerol-3-phosphate acyltransferase esterifies an acyl-group to the sn-1 position of sn-glycerol 3-phosphate to form 1-acyl-sn-glycerol 3-phosphate (lysophosphatidic acid or LPA). Third, the enzyme 1-acyl-sn-glycerol-3-phosphate acyltransferase converts LPA into phosphatidic acid (PA or 1,2-diacyl-sn-glycerol 3-phosphate) by esterifying an acyl-group to the sn-2 position of the glycerol backbone. PA is then transferred to the inner mitochondrial membrane to continue cardiolipin synthesis. Fourth, magnesium-dependent phosphatidate cytidylyltransferase catalyzes the conversion of PA into CDP-diacylglycerol. Fifth, CDP-diacylglycerol--glycerol-3-phosphate 3-phosphatidyltransferase synthesizes phosphatidylglycerophosphate (PGP). Sixth, phosphatidylglycerophosphatase and protein-tyrosine phosphatase dephosphorylates PGP to form phosphatidylglycerol (PG). Last, cardiolipin synthase catalyzes the synthesis of cardiolipin by transferring a phosphatidyl group from a second CDP-diacylglycerol to PG. It requires a divalent metal cation cofactor.

## Steps
1. NADH + Dihydroxyacetone phosphate + Hydrogen Ion => NAD + Glycerol 3-phosphate; catalyst: Glycerol-3-phosphate dehydrogenase [NAD(+)], cytoplasmic (Gpdh)
2. Stearoyl-CoA + Glycerol 3-phosphate => Coenzyme A + LPA(18:0/0:0); catalyst: BcDNA.GH07066 (mino)
3. LPA(18:0/0:0) + Oleoyl-CoA => Coenzyme A + PA(18:0/18:1(9Z)); catalyst: 1-acyl-sn-glycerol-3-phosphate acyltransferase (Agpat1)
4. Transport: PA(18:0/18:1(9Z)) [Mitochondrial Outer Membrane] => PA(18:0/18:1(9Z)) [Mitochondrial Inner Membrane]
5. Cytidine triphosphate + PA(18:0/18:1(9Z)) => CDP-DG(18:0/18:1(9Z)) + Pyrophosphate; catalyst: Phosphatidate cytidylyltransferase (CdsA-RA); EC 2.7.7.41
6. CDP-DG(18:0/18:1(9Z)) + Glycerol 3-phosphate => Cytidine monophosphate + PGP(18:0/18:1(9Z)); catalyst: CDP-diacylglycerol--glycerol-3-phosphate 3-phosphatidyltransferase (PL D); EC 2.7.8.5
7. Water + PGP(18:0/18:1(9Z)) => PG(18:0/18:1(9Z)) + Phosphate; catalyst: Phosphatidylglycerophosphatase and protein-tyrosine phosphatase 1 (PTPMT1)
8. PG(18:0/18:1(9Z)) + CDP-DG(20:4(5Z,8Z,11Z,14Z)/20:4(8Z,11Z,14Z,17Z)) => Cytidine monophosphate + CL(18:0/18:1(9Z)/20:4(5Z,8Z,11Z,14Z)/20:4(8Z,11Z,14Z,17Z)); catalyst: Probable cardiolipin synthase (CMP-forming) (CLS)

## Linked pathways
Glycolysis via Dihydroxyacetone phosphate

## Proteins
Phosphatidate cytidylyltransferase (CdsA-RA, B6IDT4); BcDNA.GH07066 (mino, Q9Y137); 1-acyl-sn-glycerol-3-phosphate acyltransferase (Agpat1, Q9VYJ4); Glycerol-3-phosphate dehydrogenase [NAD(+)], cytoplasmic (Gpdh, Q9VML0); CDP-diacylglycerol--glycerol-3-phosphate 3-phosphatidyltransferase (PL D, Q9VE36); Phosphatidylglycerophosphatase and protein-tyrosine phosphatase 1 (PTPMT1, Q9VCI6); Probable cardiolipin synthase (CMP-forming) (CLS, Q9VBN4)

## Metabolites
CDP-DG(18:0/18:1(9Z)); CDP-DG(20:4(5Z,8Z,11Z,14Z)/20:4(8Z,11Z,14Z,17Z)); CL(18:0/18:1(9Z)/20:4(5Z,8Z,11Z,14Z)/20:4(8Z,11Z,14Z,17Z)); Coenzyme A; Cytidine monophosphate; Cytidine triphosphate; Dihydroxyacetone phosphate; Glycerol 3-phosphate; Hydrogen Ion; LPA(18:0/0:0); NAD; NADH; Oleoyl-CoA; PA(18:0/18:1(9Z)); PG(18:0/18:1(9Z)); PGP(18:0/18:1(9Z)); Phosphate; Pyrophosphate; Stearoyl-CoA; Water